One subsystem of AGORA2 Enterococcus faecalis T10, a genome-scale metabolic model of Enterococcus faecalis T10, version 2.01: 6 reactions and 6 genes.

- 4 Fe2+ + 4 proton + O2 => 4 Fe3+ + 2 Water in the cytosol. Ferroxidase (EC 1.16.3.1), encoded by WMW_RS16315.
- ATP + GTP => AMP + Guanosine 3-diphosphate 5-triphosphate + proton in the cytosol. GTP diphosphokinase (EC 2.7.6.5), encoded by WMW_RS11480 or WMW_RS13715.
- Water + NMN => hydrogenphosphate + N-Ribosylnicotinamide in the cytosol. 5-Nucleotidase (dTMP) (EC 3.1.3.35, 3.1.3.5, 3.1.3.89), encoded by WMW_RS03775.
- 5-Amino-6-(5-phosphoribitylamino)uracil + Water => 4-(1-D-Ribitylamino)-5-aminouracil + hydrogenphosphate in the cytosol. pyrimidine phosphatase (EC 3.1.3.-), encoded by 1169295.3.843.peg.
- ATP + Riboflavin => ADP + FMN + proton in the cytosol. Riboflavin Kinase (EC 2.7.1.26), encoded by 1169295.3.1086_17_19.peg.
- ATP + FMN + proton => Flavin adenine dinucleotide oxidized + Diphosphate in the cytosol. FMN Adenylyltransferase (EC 2.7.7.2), encoded by 1169295.3.1086_17_19.peg.

Genes: WMW_RS16315, 1169295.3.1086_17_19.peg, WMW_RS11480, WMW_RS13715, WMW_RS03775, 1169295.3.843.peg

Subsystem: Vitamin B2 metabolism